Glycine, serine, alanine and threonine metabolism in Paenibacillus graminis
Subsystem of Paenibacillus_graminis_C4D1M (opencobra/cobratoolbox), a genome-scale metabolic model of Paenibacillus graminis. It holds 26 reactions and 55 genes.

1. aspartate kinase, irreversible (ASPKi)
   ATP + L-aspartate(1-) -> ADP + 4-Phospho-L-aspartate  (cytosol)
   Genes: g.1267.peg.4804 or g.1267.peg.3413

2. aspartate-semialdehyde dehydrogenase (ASAD), EC 1.2.1.11
   NADP+ + phosphate + L-Aspartate 4-semialdehyde <-> H+ + NADPH + 4-Phospho-L-aspartate  (cytosol)
   Genes: g.1267.peg.951 or g.1267.peg.951

3. Choline sulfate sulfohydrolase (CHOLSH), EC 3.1.6.6
   H2O + Choline sulfate -> H+ + Choline + sulfate  (cytosol)
   Genes: g.1267.peg.5840

4. choline dehydrogenase (CHOLD), EC 1.1.1, 1.1.1.1
   NAD+ + Choline -> H+ + NADH + betaine aldehyde  (cytosol)
   Genes: (g.1267.peg.3891 or g.1267.peg.1484 or g.1267.peg.1581 or g.1267.peg.5369 or g.1267.peg.5654 or g.1267.peg.1685) or (g.1267.peg.6052 or g.1267.peg.6866 or g.1267.peg.3358 or g.1267.peg.3852 or g.1267.peg.4324 or g.1267.peg.3543 or g.1267.peg.3595 or g.1267.peg.2399 or g.1267.peg.1198)

5. betaine-aldehyde dehydrogenase (BETALDHx), EC 1.2.1.8
   H2O + NAD+ + betaine aldehyde -> 2 H+ + NADH + glycine betaine  (cytosol)
   Genes: g.1267.peg.5648

6. betaine-aldehyde dehydrogenase (BETALDHy), EC 1.2.1.8
   H2O + NADP+ + betaine aldehyde -> 2 H+ + NADPH + glycine betaine  (cytosol)
   Genes: g.1267.peg.5648

7. pro-D[c]:oxygen oxidoreductase (deaminating) (D_PROHOX)
   O2 + D-proline -> H+ + Hydrogen peroxide + 1-pyrroline-2-carboxylate  (cytosol)
   Genes: g.1267.peg.5928

8. homoserine dehydrogenase (NADH) (HSDx)
   NAD+ + L-homoserine <-> H+ + NADH + L-Aspartate 4-semialdehyde  (cytosol)
   Genes: (g.1267.peg.1183 or g.1267.peg.1027) or (g.1267.peg.1027 or g.1267.peg.1183)

9. homoserine dehydrogenase (NADPH) (HSDy), EC 1.1.1.3
   NADP+ + L-homoserine <-> H+ + NADPH + L-Aspartate 4-semialdehyde  (cytosol)
   Genes: (g.1267.peg.1027 or g.1267.peg.1183) or (g.1267.peg.1183 or g.1267.peg.1027)

10. homoserine kinase (HSK), EC 2.7.1.39
   ATP + L-homoserine -> H+ + ADP + O-phosphonato-L-homoserine(2-)  (cytosol)
   Genes: g.1267.peg.271

11. threonine synthase (THRS), EC 4.2.3.1
   H2O + O-phosphonato-L-homoserine(2-) -> phosphate + L-threonine  (cytosol)
   Genes: g.1267.peg.1163

12. Threonine Aldolase (THRAr)
   L-threonine <-> Glycine + acetaldehyde  (cytosol)
   Genes: g.1267.peg.5398 or g.1267.peg.1077

13. glycine-cleavage complex (GCCa), EC 1.4.4.2
   H+ + Glycine + Lipoylprotein -> CO2 + S-Aminomethyldihydrolipoylprotein  (cytosol)
   Genes: g.1267.peg.3135

14. glycine cleavage complex (GCCb), EC 2.1.2.10
   5,6,7,8-Tetrahydrofolate + S-Aminomethyldihydrolipoylprotein -> Ammonium + Dihydrolipolprotein + 5,10-Methylenetetrahydrofolate  (cytosol)
   Genes: (g.1267.peg.3533 and g.1267.peg.3844) or g.1267.peg.2115

15. glycine-cleavage complex (GCCc), EC 1.8.1.4
   NAD+ + Dihydrolipolprotein -> H+ + NADH + Lipoylprotein  (cytosol)
   Genes: g.1267.peg.2641 or (g.1267.peg.3135 and g.1267.peg.3844) or (unknown gene and g.1267.peg.3844 and unknown gene)

16. glycine hydroxymethyltransferase, reversible (GHMT2r), EC 2.1.2.1
   5,6,7,8-Tetrahydrofolate + L-serine <-> H2O + Glycine + 5,10-Methylenetetrahydrofolate  (cytosol)
   Genes: (g.1267.peg.778 or g.1267.peg.5820) or g.1267.peg.1756

17. glycine C-acetyltransferase (GLYAT), EC 2.3.1.29, 2.3.1.37
   Acetyl-CoA + Glycine <-> CoA + L-2-amino-3-oxobutanoic acid  (cytosol)
   Genes: g.1267.peg.6621

18. L-threonine dehydrogenase (THRD), EC 1.1.1.103
   NAD+ + L-threonine -> H+ + NADH + L-2-amino-3-oxobutanoic acid  (cytosol)
   Genes: g.1267.peg.6789 or g.1267.peg.6789

19. L-threonine deaminase (THRD_L), EC 4.3.1.19
   L-threonine -> Ammonium + 2-Oxobutanoate  (cytosol)
   Genes: g.1267.peg.2615 or (g.1267.peg.469 or g.1267.peg.6549)

20. 3-Phospho-D-glycerateNAD+ 2-oxidoreductase (PGCDr)
   NAD+ + 3-Phospho-D-glycerate <-> H+ + NADH + 3-phosphonatooxypyruvate(3-)  (cytosol)
   Genes: g.1267.peg.1000 or g.1267.peg.393 or g.1267.peg.3364 or g.1267.peg.1341 or g.1267.peg.1509 or g.1267.peg.3010

21. phosphoserine transaminase (PSERT), EC 2.6.1.52
   L-glutamate(1-) + 3-phosphonatooxypyruvate(3-) -> 2-Oxoglutarate + O-Phospho-L-serine  (cytosol)
   Genes: g.1267.peg.3724

22. phosphoserine phosphatase (L-serine) (PSP_L), EC 3.1.3.3
   H2O + O-Phospho-L-serine -> phosphate + L-serine  (cytosol)
   Genes: g.1267.peg.944 or g.1267.peg.31 or g.1267.peg.1722

23. serine-pyruvate aminotransferase (SPTc), EC 2.6.1.51
   pyruvate + L-serine <-> L-alanine + 3-hydroxypyruvate  (cytosol)
   Genes: unknown gene and g.1267.peg.390

24. glycerate dehydrogenase (GLYD)
   H+ + NADH + 3-hydroxypyruvate <-> NAD+ + D-glycerate  (cytosol)
   Genes: g.1267.peg.6806 or g.1267.peg.6806 or g.1267.peg.6806

25. Glycerate dehydrogenase (NADP) (GLYDy)
   H+ + NADPH + 3-hydroxypyruvate <-> NADP+ + D-glycerate  (cytosol)
   Genes: g.1267.peg.6806 or g.1267.peg.6806

26. sarcosine oxidase (SARCOX), EC 1.5.3.1
   H2O + O2 + Sarcosine -> formaldehyde + Hydrogen peroxide + Glycine  (cytosol)
   Genes: g.1267.peg.5883 and (g.1267.peg.3606 or g.1267.peg.5837)

Genes: g.1267.peg.951, g.1267.peg.4804, g.1267.peg.3413, g.1267.peg.5648, g.1267.peg.3891, g.1267.peg.1484, g.1267.peg.1581, g.1267.peg.5369, g.1267.peg.5654, g.1267.peg.1685, g.1267.peg.6052, g.1267.peg.6866, g.1267.peg.3358, g.1267.peg.3852, g.1267.peg.4324, g.1267.peg.3543, g.1267.peg.3595, g.1267.peg.2399, g.1267.peg.1198, g.1267.peg.5840, g.1267.peg.5928, g.1267.peg.3135, g.1267.peg.3533, g.1267.peg.3844, g.1267.peg.2115, g.1267.peg.2641, g.1267.peg.778, g.1267.peg.5820, g.1267.peg.1756, g.1267.peg.6621, g.1267.peg.6806, g.1267.peg.1183, g.1267.peg.1027, g.1267.peg.271, g.1267.peg.1000, g.1267.peg.393, g.1267.peg.3364, g.1267.peg.1341, g.1267.peg.1509, g.1267.peg.3010, g.1267.peg.3724, g.1267.peg.944, g.1267.peg.31, g.1267.peg.1722, g.1267.peg.5883, g.1267.peg.3606, g.1267.peg.5837, g.1267.peg.390, g.1267.peg.5398, g.1267.peg.1077, g.1267.peg.6789, g.1267.peg.2615, g.1267.peg.469, g.1267.peg.6549, g.1267.peg.1163